One subsystem of AGORA2 Salmonella enterica subsp enterica serovar Enteritidis str 648902 6 8, a genome-scale metabolic model of Salmonella enterica subsp enterica serovar Enteritidis str 648902 6 8, version 2.01: 9 reactions and 18 genes.

reaction | equation | compartment | EC | gene rule | PMID
1, 3-Diaminopropane:Oxygen Oxidoreductase (Deaminating) | trimethylenediaminium + H2O + O2 -> beta-Aminopropion aldehyde + Hydrogen peroxide + Ammonium | cytosol | - | WP_001094307.1 | -
Beta-Aminopropion Aldehyde:NAD+ Oxidoreductase | beta-Aminopropion aldehyde + H2O + NAD+ -> beta-alanine + 2 H+ + NADH | cytosol | - | WP_001286397.1 or WP_000183988.1 or WP_001097684.1 or SEEE0268_RS36505 or WP_000153505.1 | -
beta-Alanyl-N(pai)-methyl-L-histidine hydrolase | Anserine + H2O <-> 3-Methylhistidine + beta-alanine | cytosol | - | WP_000444529.1 | -
N-(D-1-carboxyethyl)-beta-alanine:NAD+ oxidoreductase(beta-alanine-forming) | beta-Alanopine + H2O + NAD+ <-> beta-alanine + H+ + NADH + Pyruvate | cytosol | - | WP_000624379.1 or SEEE0268_RS34585 | -
N-Acetyl-beta-alanine amidohydrolase | H2O + N-Acetyl-beta-alanine <-> Acetate + beta-alanine | cytosol | - | WP_000271186.1 or SEEE0268_RS31515 | -
Aminobutyraldehyde Dehydrogenase | 4-Aminobutanal + H2O + NAD+ -> 4-Aminobutanoate + 2 H+ + NADH | cytosol | 1.2.1.-, 1.2.1.19, 1.2.1.3 | (WP_000183988.1 or WP_001286397.1 or WP_000153505.1 or WP_001097684.1 or SEEE0268_RS36505) or SEEE0268_RS39555 or (WP_001289141.1 or SEEE0268_RS42050 or WP_000799940.1) | -
4-Aminobutyraldehyde:nad[c]+ oxidoreductase | 4-Aminobutanal + H2O + NADP+ <-> 4-Aminobutanoate + 2 H+ + NADPH | cytosol | 1.2.1.3 | WP_001286397.1 or WP_000183988.1 or WP_001097684.1 or SEEE0268_RS36505 or WP_000153505.1 | -
Aspartate 1-Decarboxylase | L-aspartate + H+ -> beta-alanine + CO2 | cytosol | 4.1.1.11, 4.1.1.15 | 984225.3.2261.peg | -
beta-Alanyl-CoA cmmonia-lyase | beta-Alanyl-CoA <-> H+ + Ammonium + acryloyl-CoA(4-) | cytosol | - | SEEE0268_RS33535 or WP_001230062.1 | -

Genes: WP_001094307.1, WP_000183988.1, WP_001286397.1, WP_000153505.1, WP_001097684.1, SEEE0268_RS36505, SEEE0268_RS39555, WP_001289141.1, SEEE0268_RS42050, WP_000799940.1, 984225.3.2261.peg, SEEE0268_RS33535, WP_001230062.1, WP_000444529.1, WP_000624379.1, SEEE0268_RS34585, WP_000271186.1, SEEE0268_RS31515

Subsystem: Beta-alanine metabolism